Glycine, serine and threonine metabolism - Chlamydia psittaci 01DC11
KEGG pathway chs00260
Organism: Chlamydia psittaci 01DC11 (Prokaryotes > Bacteria > Chlamydiota > Chlamydia)
The steps and any description are KEGG's general ones. This genome's genes are matched to them by orthology.
Class: Metabolism > Amino acid metabolism

Reactions
  L-Aspartate => 4-Phospho-L-aspartate. ATP + L-Aspartate <=> ADP + 4-Phospho-L-aspartate (R00480, EC 2.7.2.4). Catalysed by aspartate kinase: CPS0A_0773.
  4-Phospho-L-aspartate => L-Aspartate 4-semialdehyde. L-Aspartate 4-semialdehyde + Orthophosphate + NADP+ <=> 4-Phospho-L-aspartate + NADPH + H+ (R02291, EC 1.2.1.11). Catalysed by aspartate-semialdehyde dehydrogenase: asd (CPS0A_0774).
  Glycine <=> L-Serine. 5,10-Methylenetetrahydrofolate + Glycine + H2O <=> Tetrahydrofolate + L-Serine (R00945, EC 2.1.2.1). Catalysed by glycine hydroxymethyltransferase: CPS0A_0256.
  Dihydrolipoylprotein => Lipoylprotein. Dihydrolipoylprotein + NAD+ <=> Lipoylprotein + NADH + H+ (R03815, EC 1.8.1.4). Catalysed by dihydrolipoyl dehydrogenase: lpdA (CPS0A_1012).
  L-Serine => Phosphatidylserine. CDP-diacylglycerol + L-Serine <=> CMP + Phosphatidylserine (R01800, EC 2.7.8.8). Catalysed by CDP-diacylglycerol---serine O-phosphatidyltransferase: CPS0A_0845.
  2-Phospho-D-glycerate <=> 3-Phospho-D-glycerate (R01518, EC 5.4.2.11). Catalysed by 2,3-bisphosphoglycerate-dependent phosphoglycerate mutase: CPS0A_0980.

Other genes on the map
  CPS0A_0395: glycine cleavage system protein H [K02437]
